Terpenoid backbone biosynthesis in Salmonella enterica subsp enterica serovar Newport str CVM 19447
Subsystem of AGORA2 Salmonella enterica subsp enterica serovar Newport str CVM 19447, a genome-scale metabolic model of Salmonella enterica subsp enterica serovar Newport str CVM 19447, version 2.01. It holds 19 reactions and 18 genes.

- Glyceraldehyde 3-phosphate + proton + Pyruvate => Carbon dioxide + 1-deoxy-D-xylulose 5-phosphate in the cytosol. 1-deoxy-D-xylulose 5-phosphate synthase (EC 4.1.3.37), encoded by 796737.3.4462.peg.
- 1-deoxy-D-xylulose 5-phosphate + proton + Nicotinamide adenine dinucleotide phosphate - reduced <=> 2-C-methyl-D-erythritol 4-phosphate + Nicotinamide adenine dinucleotide phosphate in the cytosol. 1-deoxy-D-xylulose reductoisomerase, reversible (EC 1.1.1.267), encoded by SEEN447_RS24635 or WP_000811903.1.
- 2-C-methyl-D-erythritol 4-phosphate + CTP + proton => 4-(cytidine 5-diphospho)-2-C-methyl-D-erythritol + Diphosphate in the cytosol. 2-C-methyl-D-erythritol 4-phosphate cytidylyltransferase (EC 2.7.7.60), encoded by WP_000741641.1 or SEEN447_RS27865.
- 4-(cytidine 5-diphospho)-2-C-methyl-D-erythritol + ATP => 2-phospho-4-(cytidine 5-diphospho)-2-C-methyl-D-erythritol + ADP + proton in the cytosol. 4-(cytidine 5-diphospho)-2-C-methyl-D-erythritol kinase (EC 2.7.1.148), encoded by SEEN447_RS33410.
- 2-phospho-4-(cytidine 5-diphospho)-2-C-methyl-D-erythritol => 2-C-methyl-D-erythritol 2,4-cyclodiphosphate + CMP in the cytosol. 2-C-methyl-D-erythritol 2,4-cyclodiphosphate synthase (EC 4.6.1.12), encoded by SEEN447_RS27860 or WP_001219240.1.
- 2-C-methyl-D-erythritol 2,4-cyclodiphosphate + Nicotinamide adenine dinucleotide - reduced => 1-hydroxy-2-methyl-2-(E)-butenyl 4-diphosphate + Water + Nicotinamide adenine dinucleotide in the cytosol. 2C-methyl-D-erythritol 2,4 cyclodiphosphate dehydratase (EC 1.17.7.1), encoded by SEEN447_RS42000.
- 1-hydroxy-2-methyl-2-(E)-butenyl 4-diphosphate + proton + Nicotinamide adenine dinucleotide - reduced => Dimethylallyl diphosphate + Water + Nicotinamide adenine dinucleotide in the cytosol. 1-hydroxy-2-methyl-2-(E)-butenyl 4-diphosphate reductase (dmpp) (EC 1.17.1.2), encoded by SEEN447_RS25925 or WP_001166422.1.
- Aspulvinone E + 2 Dimethylallyl diphosphate <=> Aspulvinone H + 2 Diphosphate in the cytosol. Dimethylallyl-diphosphate:aspulvinone-E dimethylallyltransferase, encoded by SEEN447_RS39440.
- 1-hydroxy-2-methyl-2-(E)-butenyl 4-diphosphate + proton + Nicotinamide adenine dinucleotide phosphate - reduced <=> Dimethylallyl diphosphate + Water + Nicotinamide adenine dinucleotide phosphate in the cytosol. 4-hydroxy-3-methylbut-2-enyl diphosphate reductase (NADP), reversible (EC 1.17.1.2), encoded by WP_001166422.1 or SEEN447_RS25925.
- Dimethylallyl diphosphate + Leachianone G <=> Diphosphate + Sophoraflavanone G in the cytosol. dimethylallyl-diphosphate:leachianone-G 2-dimethylallyltransferase, encoded by SEEN447_RS38815.
- Dimethylallyl diphosphate + Naringenin <=> Flavaprenin + Diphosphate in the cytosol. dimethylallyl-diphosphate:naringenin 8-dimethylallyltransferase, encoded by WP_000139637.1 or SEEN447_RS23975.
- 1-hydroxy-2-methyl-2-(E)-butenyl 4-diphosphate + proton + Nicotinamide adenine dinucleotide - reduced => Water + Isopentenyl diphosphate + Nicotinamide adenine dinucleotide in the cytosol. 1-hydroxy-2-methyl-2-(E)-butenyl 4-diphosphate reductase (ipdp) (EC 1.17.1.2), encoded by WP_001166422.1 or SEEN447_RS25925.
- 2-trans,6-trans,10-trans-geranylgeranyl diphosphate(3-) + Isopentenyl diphosphate => all-trans-Pentaprenyl diphosphate + Diphosphate in the cytosol. geranylgeranyltranstransferase (EC 2.5.1.81), encoded by WP_001047354.1 or SEEN447_RS32320.
- Isopentenyl diphosphate + all-trans-Pentaprenyl diphosphate => all-trans-Hexaprenyl diphosphate + Diphosphate in the cytosol. trans-pentaprenyltranstransferase (EC 2.5.1.90), encoded by SEEN447_RS32320 or WP_001047354.1.
- all-trans-Hexaprenyl diphosphate + Isopentenyl diphosphate => all-trans-Heptaprenyl diphosphate + Diphosphate in the cytosol. trans-hexaprenyltranstransferase (EC 2.5.1.30), encoded by WP_001047354.1 or SEEN447_RS32320.
- all-trans-Heptaprenyl diphosphate + Isopentenyl diphosphate => all-trans-Octaprenyl diphosphate + Diphosphate in the cytosol. all-trans-Heptaprenyltransferase (EC 2.5.1.90), encoded by SEEN447_RS32320 or WP_001047354.1.
- 1-hydroxy-2-methyl-2-(E)-butenyl 4-diphosphate + proton + Nicotinamide adenine dinucleotide phosphate - reduced => Water + Isopentenyl diphosphate + Nicotinamide adenine dinucleotide phosphate in the cytosol. isopentenyl-diphosphateNAD(P)+ oxidoreductase (EC 1.17.1.2), encoded by WP_001166422.1 or SEEN447_RS25925.
- Water + O2 + Prenyl-L-cysteine => L-cysteine + Hydrogen peroxide + Prenal in the cytosol. S-prenyl-L-cysteine:oxygen oxidoreductase, encoded by WP_000051472.1.
- 4-hydroxybenzoate + all-trans-Nonaprenyl diphosphate; solanesyl diphosphate <=> Nonaprenyl-4-hydroxybenzoate + Diphosphate in the cytosol. solanesyl-diphosphate:4-hydroxybenzoate nonaprenyltransferase, encoded by SEEN447_RS39440.